BF (cumbof/muODE): L-isoleucine biosynthesis V
Organism: an organism or community that the file does not name
6 reactions and 2 genes.

reaction | equation | compartment | EC | gene rule | PMID
rxn00175_c0: Acetate:CoA ligase (AMP-forming) | ATP + CoA + Acetate → H+ + AMP + PPi + Acetyl-CoA | cytosol | 6.2.1.1 | CR626927_1_453 | -
rxn00226_c0: ATP:acetate adenylyltransferase | ATP + Acetate → PPi + Acetyl adenylate | cytosol | 6.2.1.1 | CR626927_1_453 | -
rxn00176_c0: acetyl adenylate:CoA acetyltransferase | CoA + Acetyl adenylate → H+ + AMP + Acetyl-CoA | cytosol | 6.2.1.1 | CR626927_1_453 | -
rxn00806_c0: L-Leucine:2-oxoglutarate aminotransferase | 2-Oxoglutarate + L-Leucine ⇌ L-Glutamate + 4MOP | cytosol | 2.6.1.42 | CR626927_1_3707 | -
rxn00903_c0: L-Valine:2-oxoglutarate aminotransferase | 2-Oxoglutarate + L-Valine ⇌ L-Glutamate + 3-Methyl-2-oxobutanoate | cytosol | 2.6.1.42 | CR626927_1_3707 | -
rxn01575_c0: L-Isoleucine:2-oxoglutarate aminotransferase | 2-Oxoglutarate + L-Isoleucine ⇌ L-Glutamate + 3MOP | cytosol | 2.6.1.42 | CR626927_1_3707 | -